2014_09_30_model_FIRST_GENERAL (marichards/methanococcus): Pyrimidine metabolism
Organism: an organism or community that the file does not name
28 reactions and 24 genes.
The model file names no subsystems; reactions are grouped by the subsystem or pathway that their identifiers have in BiGG, VMH, KEGG or MetaCyc, so a group may be only a fragment of its pathway.

reaction | equation | compartment | EC | gene rule | PMID
ATP:nucleoside-diphosphate phosphatransferase | ATP + dUDP ⇌ ADP + dUTP | cytosol | 2.7.4.6 | mmp0283 | -
dUTP nucleotidohydrolase | H2O + dUTP → PPi + dUMP | cytosol | 3.6.1.19, 3.6.1.23 | mmp1075 | -
5,10-Methylenetetrahydrofolate:dUMP C-methyltransferase | dUMP + 5-10-Methylenetetrahydrofolate → dTMP + Dihydrofolate | cytosol | 2.1.1.45 | mmp1379 or mmp0986 | -
ATP:dTMP phosphotransferase | ATP + dTMP ⇌ ADP + dTDP | cytosol | 2.7.4.12, 2.7.4.9 | mmp1034 | -
ATP:nucleoside-diphosphate phosphatransferase | ATP + dTDP ⇌ ADP + TTP | cytosol | 2.7.4.6 | mmp0283 | -
Cytosine aminohydrolase | H + H2O + Cytosine → NH3 + Uracil | cytosol | 3.5.4.1 | mmp0869 | -
UMP:pyrophosphate phosphoribosyltransferase | Uracil + PRPP → PPi + UMP | cytosol | 2.4.2.9 | mmp0680 | -
ATP:nucleoside-phosphate phosphotransferase | ATP + UMP → ADP + UDP | cytosol | 2.7.4.4, 2.7.4.14, 2.7.4.22, 2.7.4.- | mmp0385 | -
Uracil hydro-lyase (adding D-ribose 5-phosphate) | ribose-5-phosphate + Uracil → H2O + Pseudouridine_5'-phosphate | cytosol | 4.2.1.70 | mmp0268 | -
ATP:nucleoside-diphosphate phosphatransferase | ATP + UDP ⇌ ADP + UTP | cytosol | 2.7.4.6 | mmp0283 | -
UTP:ammonia ligase(ADP-forming) | ATP + NH3 + UTP ⇌ 2 H + Phosphate + ADP + CTP | cytosol | 6.3.4.2 | mmp0893 | -
ATP:nucleoside-diphosphate phosphatransferase | ATP + CDP ⇌ ADP + CTP | cytosol | 2.7.4.6 | mmp0283 | -
Ribonucleotide reductase: CTP | Reduced thioredoxin + CTP → Oxidized thioredoxin + H2O + dCTP | cytosol | 1.17.4.2 | mmp0227 | -
ATP:nucleoside-diphosphate phosphatransferase | ATP + dCDP ⇌ ADP + dCTP | cytosol | 2.7.4.6 | mmp0283 | -
TRDR | H + Oxidized thioredoxin + NADPH ⇌ Reduced thioredoxin + NADP | cytosol | 1.6.4.5, 1.8.1.9 | mmp0959 | -
Ribonucleotide reductase: UTP | Reduced thioredoxin + UTP → Oxidized thioredoxin + H2O + dUTP | cytosol | 1.17.4.2 | mmp0227 | -
UTP:ammonia ligase(ADP-forming) | H2O + ATP + L-Glutamine + UTP → 2 H + Phosphate + ADP + CTP + L-Glutamate | cytosol | 6.3.4.2 | mmp0893 | -
P1,P4-Bis(5'-nucleosyl)-tetraphosphate nucleotidohydrolase | H2O + UppppU → UMP + UTP | cytosol | 3.6.1.17 | mmp0331 | -
ATP:CMP phosphotransferase | ATP + dCMP ⇌ ADP + dCDP | cytosol | 2.7.4.14 | mmp0626 | -
(S)-Dihydroorotate:oxygen oxidoreductase | S-Dihydroorotate + O2 → H2O2 + Orotate | cytosol | 1.3.3.1, 1.3.99.11 | mmp0439 and mmp0919 | -
Orotidine-5'-phosphate:pyrophosphate phosphoribosyltransferase | PRPP + Orotate → PPi + Orotidylic_acid | cytosol | 2.4.2.10 | mmp0079 or mmp1492 | -
Orotidine-5'-phosphate carboxy-lyase | H + Orotidylic_acid → CO2 + UMP | cytosol | 4.1.1.23 | mmp0602 | -
ATP:CMP phosphotransferase | ATP + CMP ⇌ ADP + CDP | cytosol | 2.7.4.14 | mmp0626 | -
5-Methylcytosine aminohydrolase | H + H2O + 5-Methylcytosine → NH3 + Thymine | cytosol | 3.5.4.1 | mmp0869 | -
(S)-Dihydroorotate amidohydrolase | H2O + S-Dihydroorotate ⇌ H + N-Carbamoyl-L-aspartate | cytosol | 3.5.2.3 | mmp1009 | -
Carbon-dioxide:L-glutamine amido-ligase (ADP-forming, | H2O + 2 ATP + H2CO3 + L-Glutamine → H + Phosphate + 2 ADP + L-Glutamate + Carbamoylphosphate | cytosol | 6.3.5.5 | mmp1589 and mmp1013 | -
Carbamoyl-phosphate:L-aspartate carbamoyltransferase | L-Aspartate + Carbamoylphosphate → 2 H + Phosphate + N-Carbamoyl-L-aspartate | cytosol | 2.1.3.2 | mmp1104 or mmp1659 | -
ITP:cytidine 5'-phosphotransferase | ITP + Cytidine ⇌ CMP + IDP | cytosol | 2.7.1.48 | mmp0626 | -